Vibrio_cholerae_O395_SEED_model (yw595/SEED): Isoleucine degradation
Organism: Vibrio cholerae O395
5 reactions and 8 genes.

reaction | equation | compartment | EC | gene rule | PMID
rxn01575: L-Isoleucine:2-oxoglutarate aminotransferase | 2-Oxoglutarate + L-Isoleucine <=> L-Glutamate + 3MOP | cytosol | 2.6.1.42 | peg.3021 | -
rxn02933: (2S,3S)-3-hydroxy-2-methylbutanoyl-CoA:NAD+ oxidoreductase | NAD + 2-methyl-3-hydroxy-butyryl-CoA <=> NADH + H+ + 2-Methylacetoacetyl-CoA | cytosol | 1.1.1.35 | (peg.1345) or (peg.3060) | -
rxn00676: Propanoyl-CoA:acetyl-CoA C-acyltransferase | Acetyl-CoA + Propionyl-CoA <=> CoA + 2-Methylacetoacetyl-CoA | cytosol | 2.3.1.16 | (peg.1344) or (peg.3059) or (peg.550) | -
rxn02934: (2S,3S)-3-Hydroxy-2-methylbutanoyl-CoA hydro-liase | 2-methyl-3-hydroxy-butyryl-CoA <=> H2O + Tiglyl-CoA | cytosol | 4.2.1.17 | (peg.1345) or (peg.3060) | -
rxn02268: (S)-2-methylbutanoyl-CoA:oxygen 2,3-oxidoreductase | O2 + 2 2-Methylbutyryl-CoA => 2 H2O + 2 Tiglyl-CoA | cytosol | 1.3.99.2 | (peg.2029) or (peg.2437) | -